One subsystem of ecModel (SysBioChalmers/EnzymeConstrained_humanModels), a genome-scale metabolic model of Homo sapiens: 49 reactions and 12 genes.

reaction | equation | compartment | EC | gene rule | PMID
(No1) | apo-[ACP] [cytosol] + CoA [cytosol] + 9.9206e-05 prot_Q9NRN7 [extracellular] -> [ACP] [cytosol] + PAP [cytosol] | several | - | AASDHPPT | -
(arm) | ATP + pantetheine -> pmet_HMR_4715 | mitochondria | - | PANK3 or PANK2 or PANK1 or PANK4 | -
(No1) | 0.00013103 prot_Q9H999 [extracellular] + pmet_HMR_4715 [mitochondria] -> ADP [mitochondria] + H+ [mitochondria] + phosphopantetheine [mitochondria] | several | - | PANK3 | -
(No1) | ATP [mitochondria] + H+ [mitochondria] + phosphopantetheine [mitochondria] + 6.109e-05 prot_Q13057 [extracellular] -> dephospho-CoA [mitochondria] + PPi [mitochondria] | several | - | COASY | -
(No1) | ATP [mitochondria] + dephospho-CoA [mitochondria] + 6.109e-05 prot_Q13057 [extracellular] -> ADP [mitochondria] + CoA [mitochondria] + H+ [mitochondria] | several | - | COASY | -
(No2) | 0.00013103 prot_Q9BZ23 [extracellular] + pmet_HMR_4715 [mitochondria] -> ADP [mitochondria] + H+ [mitochondria] + phosphopantetheine [mitochondria] | several | - | PANK2 | -
(No3) | 0.00013103 prot_Q8TE04 [extracellular] + pmet_HMR_4715 [mitochondria] -> ADP [mitochondria] + H+ [mitochondria] + phosphopantetheine [mitochondria] | several | - | PANK1 | -
(No4) | 0.00013103 prot_Q9NVE7 [extracellular] + pmet_HMR_4715 [mitochondria] -> ADP [mitochondria] + H+ [mitochondria] + phosphopantetheine [mitochondria] | several | - | PANK4 | -
(arm) | ATP + pantothenate -> pmet_HMR_4718 | cytosol | - | PANK3 or PANK2 or PANK1 or PANK4 | -
(No1) | 0.00013103 prot_Q9H999 [extracellular] + pmet_HMR_4718 [cytosol] -> ADP [cytosol] + D-4-phosphopantothenate [cytosol] + H+ [cytosol] | several | - | PANK3 | -
(No1) | CTP [cytosol] + cysteine [cytosol] + D-4-phosphopantothenate [cytosol] + 0.00052411 prot_Q9HAB8 [extracellular] -> (R)-4-phosphopantothenoyl-cysteine [cytosol] + CMP [cytosol] + H+ [cytosol] + PPi [cytosol] | several | - | PPCS | -
(No1) | (R)-4-phosphopantothenoyl-cysteine [cytosol] + H+ [cytosol] + 9.5785e-05 prot_Q96CD2 [extracellular] -> CO2 [cytosol] + phosphopantetheine [cytosol] | several | - | PPCDC | -
(No1) | ATP [cytosol] + H+ [cytosol] + phosphopantetheine [cytosol] + 6.109e-05 prot_Q13057 [extracellular] -> dephospho-CoA [cytosol] + PPi [cytosol] | several | - | COASY | -
(No1) | ATP [cytosol] + dephospho-CoA [cytosol] + 6.109e-05 prot_Q13057 [extracellular] -> ADP [cytosol] + CoA [cytosol] + H+ [cytosol] | several | - | COASY | -
(No1) | dephospho-CoA [cytosol] + H2O [cytosol] + 4.2735e-07 prot_P22413 [extracellular] -> AMP [cytosol] + 2 H+ [cytosol] + phosphopantetheine [cytosol] | several | - | ENPP1 | -
(reversible) (No1) | dephospho-CoA [cytosol] + PPi [cytosol] + 5.7238e-05 prot_Q13057 [extracellular] -> ATP [cytosol] + H+ [cytosol] + phosphopantetheine [cytosol] | several | - | COASY | -
(arm) | (R)-4-phosphopantothenoyl-cysteine + ADP + H+ -> pmet_HMR_4730 | cytosol | - | PANK3 or PANK2 or PANK1 or PANK4 | -
(No1) | 1.0927 prot_Q9H999 [extracellular] + pmet_HMR_4730 [cytosol] -> ATP [cytosol] + N-pantothenoylcysteine [cytosol] | several | - | PANK3 | -
(arm) | H+ + N-pantothenoylcysteine -> pmet_HMR_4716 | cytosol | - | GCDH or SYCE2 | -
(No1) | 2.1044e-05 prot_Q92947 [extracellular] + pmet_HMR_4716 [cytosol] -> CO2 [cytosol] + pantetheine [cytosol] | several | - | GCDH | -
(arm) | ATP + pantetheine -> pmet_HMR_4714 | cytosol | - | PANK3 or PANK2 or PANK1 or PANK4 | -
(No1) | pmet_HMR_4714 [cytosol] + 0.00013103 prot_Q9H999 [extracellular] -> ADP [cytosol] + H+ [cytosol] + phosphopantetheine [cytosol] | several | - | PANK3 | -
(No2) | pmet_HMR_4714 [cytosol] + 0.00013103 prot_Q9BZ23 [extracellular] -> ADP [cytosol] + H+ [cytosol] + phosphopantetheine [cytosol] | several | - | PANK2 | -
(No3) | pmet_HMR_4714 [cytosol] + 0.00013103 prot_Q8TE04 [extracellular] -> ADP [cytosol] + H+ [cytosol] + phosphopantetheine [cytosol] | several | - | PANK1 | -
(No4) | pmet_HMR_4714 [cytosol] + 0.00013103 prot_Q9NVE7 [extracellular] -> ADP [cytosol] + H+ [cytosol] + phosphopantetheine [cytosol] | several | - | PANK4 | -
(No2) | pmet_HMR_4716 [cytosol] + 2.1044e-05 prot_Q6PIF2 [extracellular] -> CO2 [cytosol] + pantetheine [cytosol] | several | - | SYCE2 | -
(reversible) (arm) | ATP + N-pantothenoylcysteine -> pmet_HMR_4730_REV | cytosol | - | PANK3 or PANK2 or PANK1 or PANK4 | -
(reversible) (No1) | 0.00013103 prot_Q9H999 [extracellular] + pmet_HMR_4730_REV [cytosol] -> (R)-4-phosphopantothenoyl-cysteine [cytosol] + ADP [cytosol] + H+ [cytosol] | several | - | PANK3 | -
(reversible) (No2) | 0.00013103 prot_Q9BZ23 [extracellular] + pmet_HMR_4730_REV [cytosol] -> (R)-4-phosphopantothenoyl-cysteine [cytosol] + ADP [cytosol] + H+ [cytosol] | several | - | PANK2 | -
(reversible) (No3) | 0.00013103 prot_Q8TE04 [extracellular] + pmet_HMR_4730_REV [cytosol] -> (R)-4-phosphopantothenoyl-cysteine [cytosol] + ADP [cytosol] + H+ [cytosol] | several | - | PANK1 | -
(reversible) (No4) | 0.00013103 prot_Q9NVE7 [extracellular] + pmet_HMR_4730_REV [cytosol] -> (R)-4-phosphopantothenoyl-cysteine [cytosol] + ADP [cytosol] + H+ [cytosol] | several | - | PANK4 | -
(No2) | 1.0927 prot_Q9BZ23 [extracellular] + pmet_HMR_4730 [cytosol] -> ATP [cytosol] + N-pantothenoylcysteine [cytosol] | several | - | PANK2 | -
(No3) | 1.0927 prot_Q8TE04 [extracellular] + pmet_HMR_4730 [cytosol] -> ATP [cytosol] + N-pantothenoylcysteine [cytosol] | several | - | PANK1 | -
(No4) | 1.0927 prot_Q9NVE7 [extracellular] + pmet_HMR_4730 [cytosol] -> ATP [cytosol] + N-pantothenoylcysteine [cytosol] | several | - | PANK4 | -
(No2) | 0.00013103 prot_Q9BZ23 [extracellular] + pmet_HMR_4718 [cytosol] -> ADP [cytosol] + D-4-phosphopantothenate [cytosol] + H+ [cytosol] | several | - | PANK2 | -
(No3) | 0.00013103 prot_Q8TE04 [extracellular] + pmet_HMR_4718 [cytosol] -> ADP [cytosol] + D-4-phosphopantothenate [cytosol] + H+ [cytosol] | several | - | PANK1 | -
(No4) | 0.00013103 prot_Q9NVE7 [extracellular] + pmet_HMR_4718 [cytosol] -> ADP [cytosol] + D-4-phosphopantothenate [cytosol] + H+ [cytosol] | several | - | PANK4 | -
(No1) | CoA [lysosome] + H2O [lysosome] + 1.1574e-06 prot_P11117 [extracellular] -> dephospho-CoA [lysosome] + Pi [lysosome] | several | - | ACP2 | -
(arm) | (R)-4-phosphopantothenoyl-cysteine + ADP + H+ -> pmet_HMR_4731 | mitochondria | - | PANK3 or PANK2 or PANK1 or PANK4 | -
(No1) | 1.0927 prot_Q9H999 [extracellular] + pmet_HMR_4731 [mitochondria] -> ATP [mitochondria] + N-pantothenoylcysteine [mitochondria] | several | - | PANK3 | -
(reversible) (arm) | ATP + N-pantothenoylcysteine -> pmet_HMR_4731_REV | mitochondria | - | PANK3 or PANK2 or PANK1 or PANK4 | -
(reversible) (No1) | 0.00013103 prot_Q9H999 [extracellular] + pmet_HMR_4731_REV [mitochondria] -> (R)-4-phosphopantothenoyl-cysteine [mitochondria] + ADP [mitochondria] + H+ [mitochondria] | several | - | PANK3 | -
(No1) | (R)-4-phosphopantothenoyl-cysteine [mitochondria] + H+ [mitochondria] + 9.5785e-05 prot_Q96CD2 [extracellular] -> CO2 [mitochondria] + phosphopantetheine [mitochondria] | several | - | PPCDC | -
(reversible) (No2) | 0.00013103 prot_Q9BZ23 [extracellular] + pmet_HMR_4731_REV [mitochondria] -> (R)-4-phosphopantothenoyl-cysteine [mitochondria] + ADP [mitochondria] + H+ [mitochondria] | several | - | PANK2 | -
(reversible) (No3) | 0.00013103 prot_Q8TE04 [extracellular] + pmet_HMR_4731_REV [mitochondria] -> (R)-4-phosphopantothenoyl-cysteine [mitochondria] + ADP [mitochondria] + H+ [mitochondria] | several | - | PANK1 | -
(reversible) (No4) | 0.00013103 prot_Q9NVE7 [extracellular] + pmet_HMR_4731_REV [mitochondria] -> (R)-4-phosphopantothenoyl-cysteine [mitochondria] + ADP [mitochondria] + H+ [mitochondria] | several | - | PANK4 | -
(No2) | 1.0927 prot_Q9BZ23 [extracellular] + pmet_HMR_4731 [mitochondria] -> ATP [mitochondria] + N-pantothenoylcysteine [mitochondria] | several | - | PANK2 | -
(No3) | 1.0927 prot_Q8TE04 [extracellular] + pmet_HMR_4731 [mitochondria] -> ATP [mitochondria] + N-pantothenoylcysteine [mitochondria] | several | - | PANK1 | -
(No4) | 1.0927 prot_Q9NVE7 [extracellular] + pmet_HMR_4731 [mitochondria] -> ATP [mitochondria] + N-pantothenoylcysteine [mitochondria] | several | - | PANK4 | -

Genes: COASY, AASDHPPT, PANK3, PANK2, PANK1, PANK4, GCDH, SYCE2, PPCS, PPCDC, ENPP1, ACP2

Subsystem: Pantothenate and CoA biosynthesis